AGORA2 Escherichia coli 97 0246: Fatty acid oxidation
Organism: Escherichia coli 97 0246
21 reactions and 21 genes.

reaction | equation | compartment | EC | gene rule | PMID
ACACT2r: acetyl-CoA C-acyltransferase (butanoyl-CoA) (r) | Acetyl-CoA + Butanoyl-CoA <=> 3-Oxohexanoyl-CoA + CoA | cytosol | 2.3.1.16 | (WP_000531945.1 or EC970246_RS18030 or WP_000438728.1 or EC970246_RS08760) or (EC970246_RS18030 or WP_000656026.1 or EC970246_RS08760 or EC970246_RS15075) | -
ACACT3r: acetyl-CoA C-acyltransferase (hexanoyl-CoA) (r) | Acetyl-CoA + Hexanoyl-CoA (n-C6:0CoA) <=> 3-Oxooctanoyl-CoA + CoA | cytosol | 2.3.1.16 | EC970246_RS08760 or WP_000531945.1 or WP_000438728.1 or EC970246_RS18030 | -
ACACT4r: acetyl-CoA C-acyltransferase (octanoyl-CoA) (r) | Acetyl-CoA + Octanoyl-CoA (n-C8:0CoA) <=> 3-Oxodecanoyl-CoA + CoA | cytosol | 2.3.1.16 | WP_000438728.1 or EC970246_RS18030 or WP_000531945.1 or EC970246_RS08760 | -
ACACT5r: acetyl-CoA C-acyltransferase (decanoyl-CoA) (r) | Acetyl-CoA + Decanoyl-CoA (n-C10:0CoA) <=> 3-Oxododecanoyl-CoA + CoA | cytosol | 2.3.1.16 | WP_000531945.1 or EC970246_RS18030 or WP_000438728.1 or EC970246_RS08760 | -
ACACT6r: acetyl-CoA C-acyltransferase (dodecanoyl-CoA) (r) | Acetyl-CoA + Dodecanoyl-CoA (n-C12:0CoA) <=> 3-Oxotetradecanoyl-CoA + CoA | cytosol | 2.3.1.16 | WP_000531945.1 or WP_000438728.1 or EC970246_RS18030 or EC970246_RS08760 | -
ACACT7r: acetyl-CoA C-acyltransferase (tetradecanoyl-CoA) (r) | Acetyl-CoA + Tetradecanoyl-CoA (n-C14:0CoA) <=> 3-oxopalmitoyl-CoA(4-) + CoA | cytosol | 2.3.1.16 | EC970246_RS18030 or WP_000438728.1 or WP_000531945.1 or EC970246_RS08760 | -
ACAH: O-Acylcarnitine acylhydrolase | H2O + O-Acylcarnitine <=> R total + L-Carnitine + H+ | cytosol | - | EC970246_RS01035 or WP_000815440.1 | -
CRNCBCT: crotonobetainyl-CoA: carnitine CoA transferase | L-Carnitine + crotonobetainyl-CoA <=> L-Carnitinyl-CoA + crotonobetaine | cytosol | 2.8.3.21 | EC970246_RS06955 | -
BBTCOAOX: Butyrobetainyl-CoA conversion to crotonobetainyl-CoA | gamma-butyrobetainyl-CoA + NAD+ <=> crotonobetainyl-CoA + H+ + NADH | cytosol | - | - | -
CE4843HYDc: Acylcoa Hydrolase, Cis, Cis-11, 14-Eicosadienoyl Coenzyme A | cis,cis-11,14-eicosadienoyl-CoA + H2O => CoA + Cis,Cis-11,14-Eicosadienoic Acid + H+ | cytosol | - | WP_000425423.1 or EC970246_RS18915 or EC970246_RS23380 | -
DCOAH: (13Z,16Z)-Docosadi-13,16-enoyl-CoA hydrolase | (13Z,16Z)-Docosadi-13,16-enoyl-CoA + H2O <=> CoA + 13,16-Docosadienoic acid + 2 H+ | cytosol | - | EC970246_RS23380 or EC970246_RS18915 or WP_000425423.1 | -
FA80ACPHi: fatty-acyl-ACP hydrolase | H2O + Octanoyl-ACP (n-C8:0ACP) => acyl carrier protein + H+ + octanoate (n-C8:0) | cytosol | 3.1.2.21 | WP_000425423.1 or EC970246_RS18915 or EC970246_RS23380 | -
ACOATA: Acetyl Coenzyme A Acp Transacylase | acyl carrier protein + Acetyl-CoA <=> Acetyl-ACP + CoA | cytosol | 2.3.1.38 | EC970246_RS10910 and EC970246_RS10890 | -
FAACPH: fatty-acyl-ACP hydrolase | Decanoyl-ACP (n-C10:0ACP) + H2O <=> acyl carrier protein + caprate + H+ | cytosol | - | EC970246_RS23380 or EC970246_RS18915 or WP_000425423.1 | -
MCOATA: Malonyl Coenzyme A-Acp Transacylase | acyl carrier protein + Malonyl-CoA <=> CoA + Malonyl-[acyl-carrier protein] | cytosol | 2.3.1.85 | WP_000191389.1 or EC970246_RS10895 | -
HACLCOAOR: (3S)-3-Hydroxyacyl-CoA:NAD+ oxidoreductase | (S)-3-Hydroxyacyl-CoA + NAD+ <=> 3-Oxoacyl-CoA + H+ + NADH | cytosol | - | EC970246_RS18035 or EC970246_RS08755 | -
HMR_0366: Palmitoyl Coenzyme A Hydrolase | clupanodonyl CoA + H2O => clupanodonic acid + CoA + H+ | cytosol | 3.1.2.2 | EC970246_RS23380 or EC970246_RS18915 or WP_000425423.1 | -
HMR_0382: Palmitoyl Coenzyme A Hydrolase | 11Z,14Z,17Z-Eicosatrienoyl Coenzyme A + H2O => 11,14,17-Eicosatrienoic acid + CoA + H+ | cytosol | 3.1.2.2 | EC970246_RS18915 or EC970246_RS23380 or WP_000425423.1 | -
HMR_0414: Palmitoyl Coenzyme A Hydrolase | adrenyl coenzyme A + H2O => adrenic acid + CoA + H+ | cytosol | 3.1.2.2 | EC970246_RS23380 or EC970246_RS18915 or WP_000425423.1 | -
PCOAAT: Palmitoyl-CoA:retinol O-acyltransferase | O2 + Palmitoyl-CoA (n-C16:0CoA) + All-trans-Retinol => Retinyl Palmitate + CoA + H2O | cytosol | - | EC970246_RS18275 or WP_000086732.1 | -
r0641: (5-Glutamyl)-Peptide:Amino-Acid 5-Glutamyltransferase Arachidonic Acid Metabolism | H2O + leukotriene C4(2-) <=> L-glutamate + Leukotriene D4 | cytosol | 3.4.19.14 | WP_000513777.1 | -